Reactions with no subsystem in Lactiplantibacillus plantarum WCFS1
Subsystem of MD3_refined (SystemsBioinformatics/pub-data), a genome-scale metabolic model of Lactiplantibacillus plantarum WCFS1. It holds 64 reactions and 43 genes.

- 2 H+ [extracellular space] + Sodium [cytosol] → 2 H+ [cytosol] + Sodium [extracellular space]. Sodium proton antiporter (H:NA is 2), encoded by lp_0400. MetaNetX MNXR101915.
- ATP [cytosol] + Glycine betaine [extracellular space] + H2O [cytosol] → ADP [cytosol] + Glycine betaine [cytosol] + H+ [cytosol] + Phosphate [cytosol]. Glycine betaine transport via ABC system, encoded by lp_0368 and lp_0367. MetaNetX MNXR100314.
- 2',3'-Cyclic UMP + H2O → 3 UMP + H+ in the periplasm. 2',3'-cyclic-nucleotide phosphodiesterase (UMP) (periplasm) (EC 3.1.4.16), no gene assigned. KEGG R03538; MetaNetX MNXR94723.
- C'-(3-Indolyl)-glycerol 3-phosphate + L-Serine → Glyceraldehyde 3-phosphate + H2O + L-Tryptophan in the cytosol. Tryptophan synthase (indoleglycerol phosphate) (EC 4.2.1.20), encoded by lp_1657. KEGG R02722; MetaNetX MNXR104343.
- S-Adenosyl-L-methionine + L-Homocysteine → S-Adenosyl-L-homocysteine + H+ + L-Methionine in the cytosol. Homocysteine S-methyltransferase (EC 2.1.1.-, 2.1.1.10), encoded by lp_1298. KEGG R00650; MetaNetX MNXR100577.
- D-Alanine [extracellular space] + H+ [extracellular space] → D-Alanine [cytosol] + H+ [cytosol]. D-alanine transport via proton symport, encoded by lp_0120 or lp_2240. MetaNetX MNXR97135.
- Glycerol 3-phosphate + Cis-hexadec-9-enoyl-[acyl-carrier protein] (n-C16:1) → 1-hexadec-9-enoyl-sn-glycerol 3-phosphate + Acyl carrier protein in the cytosol. Glycerol-3-phosphate acyltransferase (C16:1) (EC 2.3.1.15), encoded by lp_1628. MetaNetX MNXR99859.
- Acyl carrier protein + Malonyl CoA ⇌ CoA + Malonyl-[acyl-carrier protein] in the cytosol. Malonyl-CoA-ACP transacylase (EC 2.3.1.-, 2.3.1.0, 2.3.1.39, 2.3.1.85, 2.3.1.86), encoded by lp_1629. KEGG R01626; MetaNetX MNXR101421.
- Acyl carrier protein + Acetyl-CoA ⇌ Acetyl-ACP + CoA in the cytosol. Acetyl-CoA ACP transacylase (EC 2.3.1.-, 2.3.1.179, 2.3.1.180, 2.3.1.38, 2.3.1.41, 2.3.1.85, 2.3.1.86), encoded by lp_0588. KEGG R01624; MetaNetX MNXR95376.
- Acyl carrier protein + Acetyl-CoA ⇌ Acetyl-ACP + CoA in the cytosol. Acetyl-CoA ACP transacylase (EC 2.3.1.-, 2.3.1.179, 2.3.1.180, 2.3.1.38, 2.3.1.41, 2.3.1.85, 2.3.1.86), encoded by lp_1672. KEGG R01624; MetaNetX MNXR95376.
- Glycerol 3-phosphate + Cis-hexadec-9-enoyl-[acyl-carrier protein] (n-C16:1) → 1-hexadec-9-enoyl-sn-glycerol 3-phosphate + Acyl carrier protein in the cytosol. Glycerol-3-phosphate acyltransferase (C16:1) (EC 2.3.1.15), encoded by lp_1629. MetaNetX MNXR99859.
- D-Carnitine [periplasm] + H+ [periplasm] ⇌ D-Carnitine [cytosol] + H+ [cytosol]. D-carnitine outward transport (H+ antiport), no gene assigned. MetaNetX MNXR96903.
- Chorismate + L-Glutamine → Anthranilate + L-Glutamate + H+ + Pyruvate in the cytosol. Anthranilate synthase (EC 4.1.3.27), encoded by lp_1653. KEGG R00986; MetaNetX MNXR95843.
- CoA + 2 Flavodoxin semi oxidized + Pyruvate ⇌ Acetyl-CoA + CO2 + 2 Flavodoxin reduced + H+ in the cytosol. Pyruvate synthase, no gene assigned. MetaNetX MNXR103064.
- Acetyl-CoA + Maltose ⇌ Acetyl-maltose + CoA in the cytosol. Maltose O-acetyltransferase (EC 2.3.1.79), encoded by lp_3553. KEGG R01556, R06251; MetaNetX MNXR101351.
- Acetyl-CoA + L-Homoserine ⇌ O Acetyl L homoserine + CoA in the cytosol. Homoserine O trans acetylase (EC 2.3.1.31), encoded by lp_2537. KEGG R01776; MetaNetX MNXR100736.
- 2 Flavodoxin reduced + 2 H+ + UTP → DUTP + 2 Flavodoxin semi oxidized + H2O in the cytosol. Ribonucleoside-triphosphate reductase (UTP) (flavodoxin), no gene assigned. MetaNetX MNXR104081.
- 2 Flavodoxin semi oxidized + NADPH → 2 Flavodoxin reduced + H+ + NADP+ in the cytosol. Flavodoxin reductase (NADPH), no gene assigned. MetaNetX MNXR99599.
- 2 Flavodoxin reduced + GTP + 2 H+ → DGTP + 2 Flavodoxin semi oxidized + H2O in the cytosol. Ribonucleoside-triphosphate reductase (GTP) (flavodoxin), encoded by lp_2931. MetaNetX MNXR104075.
- CTP + 2 Flavodoxin reduced + 2 H+ → DCTP + 2 Flavodoxin semi oxidized + H2O in the cytosol. Ribonucleoside-triphosphate reductase (CTP) (flavodoxin), encoded by lp_2931. MetaNetX MNXR104078.
- ATP + 2 Flavodoxin reduced + 2 H+ → DATP + 2 Flavodoxin semi oxidized + H2O in the cytosol. Ribonucleoside-triphosphate reductase (ATP) (flavodoxin), encoded by lp_2931. MetaNetX MNXR104072.
- 2-C-methyl-D-erythritol 2,4-cyclodiphosphate + 2 Flavodoxin reduced + H+ → 2 Flavodoxin semi oxidized + 1-hydroxy-2-methyl-2-(E)-butenyl 4-diphosphate + H2O in the cytosol. 2C-methyl-D-erythritol 2,4 cyclodiphosphate dehydratase, no gene assigned. MetaNetX MNXR101450.
- CoA + Pyruvate → Acetyl-CoA + Formate in the cytosol. Pyruvate formate lyase (EC 2.3.1.54), encoded by lp_2598 or lp_2596. KEGG R00212; MetaNetX MNXR102514.
- CoA + NAD+ + Pyruvate → Acetyl-CoA + CO2 + NADH in the cytosol. Pyruvate dehydrogenase (EC 1.2.1.-, 1.2.1.51, 1.2.4.1, 1.8.1.4, 2.3.1.12), encoded by lp_2153 and lp_2154 and lp_2152. KEGG R00209; MetaNetX MNXR102425. Closed in the default model.
- H+ [periplasm] + Lactose [cytosol] → H+ [cytosol] + Lactose [periplasm]. Lactose transport via proton aniport (periplasm), encoded by lp_3082. MetaNetX MNXR101026.
- D-Glyceraldehyde + H+ + NADH ⇌ Glycerol + NAD+ in the cytosol. Alcohol dehydrogenase (glycerol) (EC 1.1.1.21, 1.1.1.72), encoded by lp_2873. KEGG R01036; MetaNetX MNXR95709.
- Flavodoxin (oxidized) - obsolete + H+ + NADPH → Flavodoxin (reduced) - obsolete + NADP+ in the cytosol. Flavodoxin reductase (NADPH) (EC 1.19.1.1), no gene assigned. KEGG R11485; MetaNetX MNXR99598.
- ATP + UMP → ADP + UDP in the cytosol. UMP kinase (EC 2.7.4.14, 2.7.4.22, 2.7.4.4), encoded by lp_1883. KEGG R00158; MetaNetX MNXR105118.
- ATP [cytosol] + Choline [extracellular space] + H2O [cytosol] → ADP [cytosol] + Choline [cytosol] + H+ [cytosol] + Phosphate [cytosol]. Choline transport via ABC system, encoded by lp_0368 and lp_0367. MetaNetX MNXR96691.
- H+ [extracellular space] + D-Serine [extracellular space] → H+ [cytosol] + D-Serine [cytosol]. D-serine transport via proton symport, encoded by lp_0120 or lp_2240. MetaNetX MNXR97798.
- ATP [cytosol] + Co2+ [periplasm] + H2O [cytosol] → ADP [cytosol] + Co2+ [cytosol] + H+ [cytosol] + Phosphate [cytosol]. Cobalt II transport via ABC system periplasm I, encoded by lp_1074. MetaNetX MNXR96862.
- ATP [cytosol] + H2O [cytosol] + D-Methionine [extracellular space] → ADP [cytosol] + H+ [cytosol] + D-Methionine [cytosol] + Phosphate [cytosol]. D-methionine transport via ABC system, encoded by (lp_1745 and lp_1744) or (lp_1745 and lp_1744) or (lp_1746 and lp_1744 and lp_1745) or (lp_1745 and lp_1744). MetaNetX MNXR101472.
- Cellobiose [extracellular space] + Phosphoenolpyruvate [cytosol] → 6-Phospho-beta-D-glucosyl-(1,4)-D-glucose [cytosol] + Pyruvate [cytosol]. Cellobiose transport via PEPPyr PTS, encoded by (lp_1274 and lp_1273) or (lp_2780 and lp_3009 and lp_3010 and lp_1274 and lp_1273). MetaNetX MNXR96586.
- 3-Dehydroshikimate + H+ + NADPH ⇌ NADP+ + Shikimate in the cytosol. Shikimate dehydrogenase (EC 1.1.1.25, 1.1.1.282), encoded by lp_1084. KEGG R02413; MetaNetX MNXR104378.
- 2',3'-Cyclic AMP + H2O → 3 AMP + H+ in the periplasm. 2',3'-cyclic-nucleotide phosphodiesterase (AMP) (periplasm) (EC 3.1.4.16), encoded by lp_3400. KEGG R03537; MetaNetX MNXR94722.
- 3 AMP + H2O → Adenosine + Phosphate in the periplasm. 3'-nucleotidase (AMP) (periplasm) (EC 3.1.3.6), no gene assigned. KEGG R01562; MetaNetX MNXR94935.
- H+ [periplasm] + Melibiose [cytosol] → H+ [cytosol] + Melibiose [periplasm]. Melibiose transport in via antiport (periplasm), no gene assigned. MetaNetX MNXR101461.
- UDPglucose ⇌ UDPgalactose in the cytosol. UDPglucose 4-epimerase (EC 5.1.3.2), encoded by lp_3481. KEGG R00291; MetaNetX MNXR105057.
- Dodecanoyl-ACP (n-C12:0ACP) + Glycerol 3-phosphate → 1-dodecanoyl-sn-glycerol 3-phosphate + Acyl carrier protein in the cytosol. Glycerol-3-phosphate acyltransferase (C12:0) (EC 2.3.1.15), encoded by lp_1628. MetaNetX MNXR99854.
- ATP [cytosol] + H2O [cytosol] + Maltose [extracellular space] → ADP [cytosol] + H+ [cytosol] + Maltose [cytosol] + Phosphate [cytosol]. Maltose transport via ABC system (EC 3.6.3.19), encoded by lp_0175. MetaNetX MNXR101362.
- Crotonobetaine [periplasm] + H+ [periplasm] ⇌ Crotonobetaine [cytosol] + H+ [cytosol]. Cronobetaine outward transport (H+ antiport), encoded by lp_3392. MetaNetX MNXR96939.
- Glycerol 3-phosphate + Octadecanoyl-ACP (n-C18:0ACP) → 1-octadecanoyl-sn-glycerol 3-phosphate + Acyl carrier protein in the cytosol. Glycerol-3-phosphate acyltransferase (C18:0) (EC 2.3.1.15), encoded by lp_1629. MetaNetX MNXR99860.
- Glycerol 3-phosphate + Octadecanoyl-ACP (n-C18:0ACP) → 1-octadecanoyl-sn-glycerol 3-phosphate + Acyl carrier protein in the cytosol. Glycerol-3-phosphate acyltransferase (C18:0) (EC 2.3.1.15), encoded by lp_1628. MetaNetX MNXR99860.
- ATP [cytosol] + H2O [cytosol] + L-Methionine [extracellular space] → ADP [cytosol] + H+ [cytosol] + L-Methionine [cytosol] + Phosphate [cytosol]. L-methionine transport via ABC system, encoded by (lp_1745 and lp_1744) or (lp_1745 and lp_1744) or (lp_1746 and lp_1744 and lp_1745) or (lp_1745 and lp_1744). MetaNetX MNXR101489.
- ATP + CDP ⇌ ADP + CTP in the cytosol. Nucleoside-diphosphate kinase (ATP:CDP) (EC 2.7.4.6), encoded by lp_0242. KEGG R00570; MetaNetX MNXR101936.
- L-Carnitine [periplasm] + H+ [periplasm] ⇌ L-Carnitine [cytosol] + H+ [cytosol]. L-carnitine outward transport (H+ antiport), encoded by lp_3392. MetaNetX MNXR96907.
- Glycerol 3-phosphate + Cis-octadec-11-enoyl-[acyl-carrier protein] (n-C18:1) → 1-octadec-11-enoyl-sn-glycerol 3-phosphate + Acyl carrier protein in the cytosol. Glycerol-3-phosphate acyltransferase (C18:1) (EC 2.3.1.15), encoded by lp_1628. MetaNetX MNXR99862.
- Glycerol 3-phosphate + Cis-octadec-11-enoyl-[acyl-carrier protein] (n-C18:1) → 1-octadec-11-enoyl-sn-glycerol 3-phosphate + Acyl carrier protein in the cytosol. Glycerol-3-phosphate acyltransferase (C18:1) (EC 2.3.1.15), encoded by lp_1842. MetaNetX MNXR99862.
- Glycerol 3-phosphate + Myristoyl-ACP (n-C14:0ACP) → 1-tetradecanoyl-sn-glycerol 3-phosphate + Acyl carrier protein in the cytosol. Glycerol-3-phosphate acyltransferase (C14:0) (EC 2.3.1.15), encoded by lp_1628. MetaNetX MNXR99855.
- 2',3'-Cyclic CMP + H2O → 3 CMP + H+ in the periplasm. 2',3'-cyclic-nucleotide phosphodiesterase (CMP) (periplasm) (EC 3.1.4.16), no gene assigned. KEGG R03929; MetaNetX MNXR94724.
- 3 CMP + H2O → Cytidine + Phosphate in the periplasm. 3'-nucleotidase (CMP) (periplasm) (EC 3.1.3.6), no gene assigned. KEGG R02370; MetaNetX MNXR94934.
- 2',3'-Cyclic GMP + H2O → Guanosine 3 phosphate + H+ in the periplasm. 2',3'-cyclic-nucleotide phosphodiesterase (GMP) (periplasm) (EC 3.1.4.16), encoded by lp_3400. KEGG R05135; MetaNetX MNXR94725.
- Guanosine 3 phosphate + H2O → Guanosine + Phosphate in the periplasm. 3'-nucleotidase (GMP) (periplasm) (EC 3.1.3.6), no gene assigned. KEGG R02148; MetaNetX MNXR94936.
- ATP + GDP ⇌ ADP + GTP in the cytosol. Nucleoside-diphosphate kinase (ATP:GDP) (EC 2.7.4.6), encoded by lp_1897. KEGG R00330; MetaNetX MNXR96119.
- Glycerol 3-phosphate + Palmitoyl-ACP (n-C16:0ACP) → 1-hexadecanoyl-sn-glycerol 3-phosphate + Acyl carrier protein in the cytosol. Glycerol-3-phosphate acyltransferase (C16:0) (EC 2.3.1.15), encoded by lp_1629. MetaNetX MNXR99857.
- Glycerol 3-phosphate + Palmitoyl-ACP (n-C16:0ACP) → 1-hexadecanoyl-sn-glycerol 3-phosphate + Acyl carrier protein in the cytosol. Glycerol-3-phosphate acyltransferase (C16:0) (EC 2.3.1.15), encoded by lp_1628. MetaNetX MNXR99857.
- H+ [periplasm] + L-Proline [periplasm] ⇌ H+ [cytosol] + L-Proline [cytosol]. L-proline reversible transport via proton symport (periplasm), encoded by lp_3392. MetaNetX MNXR103211.
- GDP + Reduced thioredoxin → DGDP + H2O + Oxidized thioredoxin in the cytosol. Ribonucleoside-diphosphate reductase (GDP) (EC 1.17.4.1), encoded by lp_2270. KEGG R02019; MetaNetX MNXR104062.
- H+ + NADPH + Oxidized thioredoxin → NADP+ + Reduced thioredoxin in the cytosol. Thioredoxin reductase (NADPH) (EC 1.6.4.5, 1.8.1.9), encoded by lp_2270. KEGG R02016; MetaNetX MNXR104766.
- CDP + Reduced thioredoxin → DCDP + H2O + Oxidized thioredoxin in the cytosol. Ribonucleoside-diphosphate reductase (CDP) (EC 1.17.4.1), encoded by lp_0692 and lp_0693. KEGG R02024; MetaNetX MNXR104064.
- ADP + Reduced thioredoxin → DADP + H2O + Oxidized thioredoxin in the cytosol. Ribonucleoside-diphosphate reductase (ADP) (EC 1.17.4.1), encoded by lp_0692 and lp_0693. KEGG R02017; MetaNetX MNXR104060.
- Reduced thioredoxin + UDP → DUDP + H2O + Oxidized thioredoxin in the cytosol. Ribonucleoside-diphosphate reductase (UDP) (EC 1.17.4.1), encoded by lp_0692 and lp_0693. KEGG R02018; MetaNetX MNXR104066.
- L-Arabinose [periplasm] + ATP [cytosol] + H2O [cytosol] → ADP [cytosol] + L-Arabinose [cytosol] + H+ [cytosol] + Phosphate [cytosol]. L-arabinose transport via ABC system (periplasm) (EC 3.6.3.17), no gene assigned. MetaNetX MNXR95935.
- L-Arabinose [cytosol] + H+ [periplasm] → L-Arabinose [periplasm] + H+ [cytosol]. L-arabinose transport via proton antiport (periplasm), no gene assigned. MetaNetX MNXR95937.

Genes: lp_0400, lp_0368, lp_0367, lp_1657, lp_1298, lp_3553, lp_0120, lp_2240, lp_2270, lp_1628, lp_1629, lp_1653, lp_3082, lp_2873, lp_0692, lp_0693, lp_1883, lp_2931, lp_2537, lp_1074, lp_1745, lp_1744, lp_1746, lp_1274, lp_1273, lp_2780, lp_3009, lp_3010, lp_1084, lp_3400, lp_3481, lp_0588, lp_1672, lp_0175, lp_3392, lp_2598, lp_2596, lp_0242, lp_1842, lp_2153, lp_2154, lp_2152, lp_1897